Pentose phosphate pathway in Levilactobacillus brevis
Subsystem of 1580.66 (emmamglass/ProbioticsAndWomensHealth), a genome-scale metabolic model of Levilactobacillus brevis. It holds 23 reactions and 34 genes.
The model file names no subsystems; reactions are grouped by the subsystem or pathway that their identifiers have in BiGG, VMH, KEGG or MetaCyc, so a group may be only a fragment of its pathway.
The model names genes by KEGG entries, such as lbr:LVIS_1585. These are probably homologs, not this organism's own genes.

- GLCN + ATP ⇌ 6-Phospho-D-gluconate + ADP + H+ in the cytosol. Gluconokinase (EC 2.7.1.12), encoded by lbr:LVIS_1585 or lbr:LVIS_0143.
- NADP + 6-Phospho-D-gluconate ⇌ D-Ribulose5-phosphate + NADPH + CO2 in the cytosol. Phosphogluconate Dehydrogenase (Decarboxylating) (EC 1.1.1.351, 1.1.1.44), encoded by lbr:LVIS_0094 or lbr:LVIS_0144 or snu:SPNA45_01674.
- ribose-5-phosphate ⇌ D-Ribulose5-phosphate in the cytosol. 5-phosphoribose isomerase (EC 5.3.1.6), encoded by lbr:LVIS_0574.
- D-Ribulose5-phosphate ⇌ D-Xylulose5-phosphate in the cytosol. Erythrose-4-Phosphate Epimerase (EC 5.1.3.1), encoded by lbr:LVIS_0960.
- D-Xylulose5-phosphate + alpha-D-Ribose 5-phosphate ⇌ Glyceraldehyde3-phosphate + Sedoheptulose7-phosphate in the cytosol. Transketolase (EC 2.2.1.1), encoded by lros:LROSL1_0042 or lbr:LVIS_1420 or apv:Apar_0129.
- Glyceraldehyde3-phosphate + Sedoheptulose7-phosphate ⇌ D-fructose-6-phosphate + D-Erythrose4-phosphate in the cytosol. Transaldolase (EC 2.2.1.2), encoded by lbk:LVISKB_1216.
- D-Xylulose5-phosphate + D-Erythrose4-phosphate ⇌ Glyceraldehyde3-phosphate + 6-O-phosphonato-beta-D-fructofuranose in the cytosol. D-Fructose 6-phosphate:D-glyceraldehyde-3-phosphate glycolaldehyde transferase (EC 2.2.1.1), encoded by lros:LROSL1_0042 or lbr:LVIS_1420 or apv:Apar_0129.
- 2-Keto-3-deoxy-6-phosphogluconate ⇌ Pyruvate + Glyceraldehyde3-phosphate in the cytosol. 2-Dehydro-3-Deoxy-D-Gluconate-6-Phosphate D-Glyceraldehyde-3-Phosphate-Lyase (EC 4.1.2.-, 4.1.2.14), encoded by lbk:LVISKB_0337.
- deoxyribose-5-phosphate ⇌ Acetaldehyde + Glyceraldehyde3-phosphate in the cytosol. 2-Deoxy-D-Ribose-5-Phosphate Acetaldehyde-Lyase (D-Glyceraldehyde-3-Phosphate-Forming) (EC 4.1.2.4), encoded by lbr:LVIS_1595.
- D-arabino-6-Phospho-hex-3-ulose ⇌ 6-O-phosphonato-beta-D-fructofuranose in the cytosol. D-Arabino-Hex-3-Ulose-6-Phosphate Isomerase (EC 5.3.1.27), encoded by lbk:LVISKB_0450.
- Phosphate + D-Xylulose5-phosphate → H2O + Glyceraldehyde3-phosphate + Acetylphosphate in the cytosol. D-Xylulose 5-Phosphate D-Glyceraldehyde-3-Phosphate-Lyase (Adding Phosphate; Acetyl-Phosphate-Forming) (EC 4.1.2.22, 4.1.2.9), encoded by lbk:LVISKB_0485.
- Formaldehyde + D-Ribulose5-phosphate ⇌ D-arabino-6-Phospho-hex-3-ulose in the cytosol. D-Arabino-Hex-3-Ulose-6-Phosphate Formaldehyde-Lyase (D-Ribulose-5-Phosphate-Forming) (EC 4.1.2.43), encoded by lbk:LVISKB_0449.
- H2O + 6-phospho-D-glucono-1-5-lactone ⇌ H+ + 6-Phospho-D-gluconate in the cytosol. 6-Phosphogluconolactonase (EC 3.1.1.31), encoded by scc:Spico_0154 or lbr:LVIS_1877.
- 2-keto-3-deoxygluconate + ATP ⇌ 2-Dehydro-3-deoxy-D-galactonate 6-phosphate + ADP + H+ in the cytosol. ATP:2-dehydro-3-deoxy-D-gluconate 6-phosphotransferase (EC 2.7.1.45), encoded by lbk:LVISKB_0448 or pse:NH8B_4087 or lbr:LVIS_0128 or lbk:LVISKB_0336.
- Ribose 1-phosphate ⇌ alpha-D-Ribose 5-phosphate in the cytosol. Phosphoglucomutase (EC 5.4.2.2, 5.4.2.7), encoded by scou:SCORR_v1c07590 or lbr:LVIS_1907 or lbk:LVISKB_2057 or lbr:LVIS_1594.
- deoxyribose-1-phosphate ⇌ deoxyribose-5-phosphate in the cytosol. 2-Deoxy-D-ribose 1-phosphate 1,5-phosphomutase (EC 5.4.2.7), encoded by lbk:LVISKB_2057 or lbr:LVIS_1594.
- ADP + H+ + deoxyribose-5-phosphate ⇌ Thyminose + ATP in the cytosol. Deoxyribokinase (EC 2.7.1.15), encoded by lbr:LVIS_1421 or mbj:KQ51_01759 or svi:Svir_18020.
- ATP + D-Ribose ⇌ ADP + H+ + ribose-5-phosphate in the cytosol. Ribokinase (EC 2.7.1.15), encoded by lbr:LVIS_1421 or mbj:KQ51_01759 or svi:Svir_18020.
- ATP + ribose-5-phosphate ⇌ AMP + H+ + PRPP in the cytosol. 5-phosphoribose pyrophosphorylase (EC 2.7.6.1), encoded by lbr:LVIS_0476 or lbr:LVIS_1430.
- ATP + Glycerate ⇌ ADP + H+ + 2-Phospho-D-glycerate in the cytosol. ATP:(R)-glycerate 2-phosphotransferase (EC 2.7.1.-, 2.7.1.165, 2.7.1.31), encoded by lbr:LVIS_0413.
- NADP + beta-D-Glucose 6-phosphate ⇌ 6-phospho-D-glucono-1-5-lactone + NADPH + H+ in the cytosol. 6-phosphoglucose dehydrogenase (EC 1.1.1.49), encoded by lbr:LVIS_0097.
- NADP + beta-D-Glucose ⇌ Gluconolactone + NADPH + H+ in the cytosol. beta-D-Glucose:NADP+ 1-oxoreductase (EC 1.1.1.119, 1.1.1.47), encoded by azr:CJ010_15945.
- NAD + beta-D-Glucose ⇌ NADH + H+ + Gluconolactone in the cytosol. beta-D-Glucose:NAD+ 1-oxoreductase (EC 1.1.1.118, 1.1.1.47), encoded by azr:CJ010_15945.